One subsystem of BiGGr 562_30373, a genome-scale metabolic model of Escherichia coli (genome 562.30373): 38 reactions and 39 genes.
The model file names no subsystems; reactions are grouped by the subsystem or pathway that their identifiers have in BiGG, VMH, KEGG or MetaCyc, so a group may be only a fragment of its pathway.

1. acetylornithine deacetylase, EC 3.5.1.14, 3.5.1.16
   N(2)-acetyl-L-ornithine + H2O → acetate + L-ornithinium(1+)  (cytosol)
   Genes: APNONMDG_03985

2. ornithine carbamoyltransferase
   carbamoyl phosphate(2-) + L-ornithinium(1+) ⇌ L-citrulline + hydron + phosphate  (cytosol)
   Genes: APNONMDG_03685 or APNONMDG_03685

3. argininosuccinate synthase, EC 6.3.4.5
   L-aspartate(1-) + ATP(4-) + L-citrulline → adenosine 5'-monophosphate(2-) + (N(omega)-L-arginino)succinate(1-) + hydron + diphosphate(3-)  (cytosol)
   Genes: APNONMDG_00538

4. argininosuccinate lyase, EC 4.3.2.1
   (N(omega)-L-arginino)succinate(1-) ⇌ L-argininium(1+) + fumarate(2-)  (cytosol)
   Genes: APNONMDG_03982

5. arginine decarboxylase, EC 4.1.1.19
   L-argininium(1+) + hydron → agmatinium(2+) + CO2  (cytosol)
   Genes: APNONMDG_03827

6. agmatinase, EC 3.5.3.11
   agmatinium(2+) + H2O → 1,4-butanediammonium + carbamimidic acid  (cytosol)
   Genes: APNONMDG_00748

7. Putrescine Transaminase, EC 2.6.1.29, 2.6.1.82
   2-oxoglutarate(2-) + 1,4-butanediammonium → 4-ammoniobutanal + L-glutamate(1-)  (cytosol)
   Genes: APNONMDG_00636

8. Aminobutyraldehyde dehydrogenase, EC 1.2.1.-, 1.2.1.19, 1.2.1.3
   4-ammoniobutanal + H2O + NAD(1-) → gamma-aminobutyric acid + 2 hydron + NADH(2-)  (cytosol)
   Genes: APNONMDG_02157

9. 4-aminobutyrate transaminase, EC 2.6.1.19
   gamma-aminobutyric acid + 2-oxoglutarate(2-) → L-glutamate(1-) + 4-oxobutanoate  (cytosol)
   Genes: APNONMDG_01041 or APNONMDG_02297

10. acetylornithine transaminase, EC 2.6.1.11
   N(2)-acetyl-L-ornithine + 2-oxoglutarate(2-) ⇌ 2-acetamido-5-oxopentanoate + L-glutamate(1-)  (cytosol)
   Genes: APNONMDG_01875 or APNONMDG_00349 or APNONMDG_01041 or APNONMDG_02297

11. N-acetyl-g-glutamyl-phosphate reductase, EC 1.2.1.38
   2-acetamido-5-oxopentanoate + NADP(3-) + phosphate ⇌ N-acetyl-L-gamma-glutamyl phosphate(3-) + hydron + NADPH(4-)  (cytosol)
   Genes: APNONMDG_03984

12. glutamate-5-semialdehyde dehydrogenase, EC 1.2.1.41
   L-gamma-glutamyl phosphate(2-) + hydron + NADPH(4-) → L-glutamic 5-semialdehyde zwitterion + NADP(3-) + phosphate  (cytosol)
   Genes: APNONMDG_03337

13. L-glutamate 5-semialdehyde dehydratase (spontaneous)
   L-glutamic 5-semialdehyde zwitterion → (S)-1-pyrroline-5-carboxylate + H2O + hydron  (cytosol)
   Genes: none (spontaneous)

14. adenosylmethionine decarboxylase, EC 4.1.1.50
   (S)-S-adenosyl-L-methionine + hydron → S-adenosylmethioninaminium + CO2  (cytosol)
   Genes: APNONMDG_03465

15. spermidine synthase, EC 2.5.1.16
   S-adenosylmethioninaminium + 1,4-butanediammonium → 5'-S-methyl-5'-thioadenosine + hydron + spermidine(3+)  (cytosol)
   Genes: APNONMDG_03464

16. methylthioadenosine nucleosidase, EC 3.2.2.16, 3.2.2.9
   5'-S-methyl-5'-thioadenosine + H2O → S-methyl-5-thio-D-ribofuranose + adenine  (cytosol)
   Genes: APNONMDG_03424

17. pyrroline-5-carboxylate reductase, EC 1.5.1.2
   (S)-1-pyrroline-5-carboxylate + 2 hydron + NADPH(4-) → NADP(3-) + L-proline  (cytosol)
   Genes: APNONMDG_03228

18. succinate-semialdehyde dehydrogenase (NADP), EC 1.2.1.16, 1.2.1.79
   H2O + NADP(3-) + 4-oxobutanoate → 2 hydron + NADPH(4-) + succinate(2-)  (cytosol)
   Genes: APNONMDG_02074 or APNONMDG_01042

19. Succinylarginine dihydrolase, EC 3.5.3.23
   2 H2O + 2 hydron + N(2)-(3-carboxylatopropionyl)-L-arginine(1-) → CO2 + 2 ammonium + N(2)-succinyl-L-ornithinate(1-)  (cytosol)
   Genes: APNONMDG_01878

20. Succinylornithine transaminase, EC 2.6.1.81
   2-oxoglutarate(2-) + N(2)-succinyl-L-ornithinate(1-) → L-glutamate(1-) + N-succinyl-L-glutamic 5-semialdehyde(2-)  (cytosol)
   Genes: APNONMDG_01875

21. glutamate 5-kinase, EC 2.7.2.11
   ATP(4-) + L-glutamate(1-) → ADP(3-) + L-gamma-glutamyl phosphate(2-)  (cytosol)
   Genes: APNONMDG_03338

22. N-acetylglutamate synthase, EC 2.3.1.1
   acetyl-CoA(4-) + L-glutamate(1-) → N-acetyl-L-glutamate(2-) + coenzyme A(4-) + hydron  (cytosol)
   Genes: APNONMDG_00883

23. acetylglutamate kinase, EC 2.7.2.8
   N-acetyl-L-glutamate(2-) + ATP(4-) → N-acetyl-L-gamma-glutamyl phosphate(3-) + ADP(3-)  (cytosol)
   Genes: APNONMDG_03983

24. Ornithine Decarboxylase, EC 4.1.1.17
   hydron + L-ornithinium(1+) → CO2 + 1,4-butanediammonium  (cytosol)
   Genes: APNONMDG_00722 or APNONMDG_02945

25. Succinylglutamic semialdehyde dehydrogenase, EC 1.2.1.71
   H2O + NAD(1-) + N-succinyl-L-glutamic 5-semialdehyde(2-) → 2 hydron + NADH(2-) + N-(3-carboxylatopropanoyl)-L-glutamate(3-)  (cytosol)
   Genes: APNONMDG_01877

26. Succinylglutamate desuccinylase, EC 3.5.1.96
   H2O + N-(3-carboxylatopropanoyl)-L-glutamate(3-) → L-glutamate(1-) + succinate(2-)  (cytosol)
   Genes: APNONMDG_01879

27. Proline dehydrogenase (q8)
   L-proline + ubiquinone-8 → (S)-1-pyrroline-5-carboxylate + hydron + ubiquinol-8  (cytosol)
   Genes: APNONMDG_02555

28. 1-pyrroline-5-carboxylate dehydrogenase, EC 1.2.1.88, 1.5.1.12
   (S)-1-pyrroline-5-carboxylate + 2 H2O + NAD(1-) → L-glutamate(1-) + hydron + NADH(2-)  (cytosol)
   Genes: APNONMDG_02555

29. Glutathionylspermidine synthetase, EC 6.3.1.8, 6.3.1.9
   ATP(4-) + glutathionate(1-) + spermidine(3+) → ADP(3-) + glutathionylspermidinium(2+) + hydron + phosphate  (cytosol)
   Genes: APNONMDG_00715

30. Glutathionylspermidine amidase, EC 3.5.1.-, 3.5.1.78
   glutathionylspermidinium(2+) + H2O → glutathionate(1-) + spermidine(3+)  (cytosol)
   Genes: APNONMDG_00715

31. Spermidine acetyltransferase, EC 2.3.1.57
   acetyl-CoA(4-) + spermidine(3+) → N(1)-acetylspermidinium(2+) + coenzyme A(4-) + hydron  (cytosol)
   Genes: APNONMDG_02050

32. Spermidine acetyltransferase (N8), EC 2.3.1.57, 2.6.1.29
   acetyl-CoA(4-) + spermidine(3+) → coenzyme A(4-) + hydron + N(8)-acetylspermidinium(2+)  (cytosol)
   Genes: APNONMDG_02050

33. aminopropylcadaverine synthase, EC 2.5.1, 2.5.1.16
   cadaverine(2+) + S-adenosylmethioninaminium → 5'-S-methyl-5'-thioadenosine + hydron + aminopropylcadaverine(3+)  (cytosol)
   Genes: APNONMDG_03464

34. succinate-semialdehyde dehydrogenase (NAD), EC 1.2.1.16, 1.2.1.24
   H2O + NAD(1-) + 4-oxobutanoate → 2 hydron + NADH(2-) + succinate(2-)  (cytosol)
   Genes: APNONMDG_02074

35. Arginine succinyltransferase, EC 2.3.1.109
   L-argininium(1+) + succinyl-CoA(5-) → coenzyme A(4-) + hydron + N(2)-(3-carboxylatopropionyl)-L-arginine(1-)  (cytosol)
   Genes: APNONMDG_01876

36. carbamoyl-phosphate synthase (glutamine-hydrolysing), EC 6.3.5.5
   2 ATP(4-) + L-glutamine + H2O + hydrogencarbonate → 2 ADP(3-) + carbamoyl phosphate(2-) + L-glutamate(1-) + 2 hydron + phosphate  (cytosol)
   Genes: APNONMDG_03549 and APNONMDG_03548

37. arginine decarboxylase, EC 4.1.1.19
   L-argininium(1+) + hydron → agmatinium(2+) + CO2  (periplasm)
   Genes: APNONMDG_00747

38. aminopeptidase (pro-gly)
   H2O + L-prolinylglycine zwitterion → glycine + L-proline  (cytosol)
   Genes: APNONMDG_01145 or APNONMDG_02636 or APNONMDG_03679 or APNONMDG_03343

Subsystem: Arginine and proline metabolism